De Novo Triacylglycerol Biosynthesis TG(14:0/18:2(9Z,12Z)/14:1(9Z)) (SMP0151226, PW152895)

Organism: Bos taurus
Category: Metabolite Pathway / Metabolic
Propagated by homology from SMP0016606

Description:
A triglyceride (TG, triacylglycerol, TAG, or triacylglyceride) is an ester derived from glycerol and three fatty acids. Triglycerides are the main constituents of body fat in humans and other animals, as well as vegetable fat. They are also present in the blood to enable the bidirectional transference of adipose fat and blood glucose from the liver, and are a major component of human skin oils. (Wikipedia) De novo biosynthesis of triglycerides is also known as the phosphatidic acid pathway, and it is mainly associated with the liver and adipose tissue. All membrane-localized enzymes are coloured dark green in the image. First, dihydroxyacetone phosphate (or glycerone phosphate) from glycolysis is used by the cytosolic enzyme glycerol-3-phosphate dehydrogenase [NAD(+)] to synthesize sn-glycerol 3-phosphate. Second, the mitochondrial outer membrane enzyme glycerol-3-phosphate acyltransferase esterifies an acyl-group to the sn-1 position of sn-glycerol 3-phosphate to form 1-acyl-sn-glycerol 3-phosphate (lysophosphatidic acid or LPA). The next three steps are localized to the endoplasmic reticulum membrane. The enzyme 1-acyl-sn-glycerol-3-phosphate acyltransferase converts LPA into phosphatidic acid (1,2-diacyl-sn-glycerol 3-phosphate) by esterifying an acyl-group to the sn-2 position of the glycerol backbone. Next, magnesium-dependent phosphatidate phosphatase catalyzes the conversion of phosphatidic acid into diacylglycerol. Last, the enzyme diacylglycerol O-acyltransferase synthesizes triacylglycerol from diacylglycerol and a fatty acyl-CoA.

Reactions among these elements:
1. Dihydroxyacetone phosphate + NADH => Glycerol 3-phosphate + NAD; enzyme: Glycerol-3-phosphate dehydrogenase [NAD(+)], cytoplasmic (GPD1)
2. Tetradecanoyl-CoA  + Glycerol 3-phosphate => Coenzyme A + LysoPA(14:0/0:0); enzyme: Glycerol-3-phosphate acyltransferase (GNPAT), glycerol-3-phosphate acyltransferase
3. LysoPA(14:0/0:0) + Linoleoyl-CoA => Coenzyme A + PA(14:0/18:2(9Z,12Z)); enzyme: 1-Acyl-sn-glycerol-3-phosphate acyltransferase (AGPAT1)
4. PA(14:0/18:2(9Z,12Z)) + Water => DG(14:0/18:2(9Z,12Z)/0:0) + Phosphate; enzyme: Phosphatidate phosphatase
5. DG(14:0/18:2(9Z,12Z)/0:0) + Myristoleoyl-CoA => TG(14:0/18:2(9Z,12Z)/14:1(9Z)) + Coenzyme A; enzyme: Diacylglycerol O-acyltransferase

Proteins:
Glycerol-3-phosphate dehydrogenase [NAD(+)], cytoplasmic (GPD1, Q5EA88)

Metabolites:
Coenzyme A; DG(14:0/18:2(9Z,12Z)/0:0); Dihydroxyacetone phosphate; Glycerol 3-phosphate; Hydrogen Ion; Linoleoyl-CoA; LysoPA(14:0/0:0); Myristoleoyl-CoA; NAD; NADH; PA(14:0/18:2(9Z,12Z)); Phosphate; Tetradecanoyl-CoA ; TG(14:0/18:2(9Z,12Z)/14:1(9Z)); Water

References:
PMID 16305752, PMID 16276094, PMID 11860120, PMID 19393038, PMID 11827942, PMID 12077321